Path2Models BMID000000141817: Arginine and proline metabolism
Organism: Orientia tsutsugamushi (strain Ikeda)
7 reactions and 4 genes.
The model assigns no subsystems; reactions are grouped by the KEGG pathway of their KEGG reaction, so a group may be only a fragment of its pathway. Arrows are two-way because the pipeline did not curate directions.

1. L-Glutamate:ammonia ligase (ADP-forming) (MNXR32767_i), EC 6.3.1.2
   H(+) + L-glutamine zwitterion + ADP + phosphate ⇌ NH4(+) + ATP + L-glutamate  (intracellular)
   Genes: OTT_1256

2. L-glutamate:NAD+ oxidoreductase (deaminating) (MNXR32818_i), EC 1.4.1.2, 1.4.1.3, 1.4.1.4
   H2O + NAD(+) + L-glutamate ⇌ H(+) + NADH(2-) + NH4(+) + 2-oxoglutarate  (intracellular)
   Genes: OTT_1868 or OTT_1170

3. L-erythro-4-hydroxyglutamate:2-oxoglutarate aminotransferase (MNXR59766_i), EC 2.6.1.1, 2.6.1.23
   2-oxoglutarate + 4-hydroxy-L-glutamate(1-) ⇌ L-glutamate + D-4-hydroxy-2-oxoglutarate  (intracellular)
   Genes: OTT_1170

4. D-Aspartate:2-oxoglutarate aminotransferase (MNXR59767_i), EC 2.6.1.21
   4-hydroxy-L-glutamate(1-) + oxaloacetate ⇌ D-4-hydroxy-2-oxoglutarate + D-aspartate(1-)  (intracellular)
   Genes: OTT_1170

5. L-Glutamine amidohydrolase (MNXR32746_i), EC 1.4.1.13, 1.4.7.1, 3.5.1.2, 3.5.1.38, 4.3.3.6, 6.3.5.4, 6.3.5.5
   H2O + L-glutamine zwitterion ⇌ NH4(+) + L-glutamate  (intracellular)
   Genes: OTT_1256

6. L-Glutamate:NADP+ oxidoreductase (deaminating) (MNXR33333_i), EC 1.4.1.13, 1.4.1.2, 1.4.1.3, 1.4.1.4
   H2O + NADP(+) + L-glutamate ⇌ H(+) + NH4(+) + 2-oxoglutarate + NADPH  (intracellular)
   Genes: OTT_1170 or OTT_1868

7. ATP:N-acetyl-L-glutamate 5-phosphotransferase (MNXR382_i), EC 2.7.2.8
   ATP + N-acetyl-L-glutamate(2-) ⇌ N-acetyl-L-gamma-glutamyl phosphate(3-) + ADP  (intracellular)
   Genes: OTT_0831